Pentose phosphate pathway in Gardnerella vaginalis
Subsystem of 2702.97 (emmamglass/bacterialvaginosis_interactions), a genome-scale metabolic model of Gardnerella vaginalis. It holds 16 reactions and 21 genes.
The model file names no subsystems; reactions are grouped by the subsystem or pathway that their identifiers have in BiGG, VMH, KEGG or MetaCyc, so a group may be only a fragment of its pathway.
The model names genes by KEGG entries, such as jaz:YQ44_22100. These are probably homologs, not this organism's own genes.

- Ribose 1-phosphate <=> alpha-D-Ribose 5-phosphate in the cytosol. Phosphoglucomutase (EC 5.4.2.2, 5.4.2.7), encoded by jaz:YQ44_22100 or stur:STURON_00823 or gvg:HMPREF0421_20388.
- D-Xylulose5-phosphate + alpha-D-Ribose 5-phosphate <=> Glyceraldehyde3-phosphate + Sedoheptulose7-phosphate in the cytosol. Transketolase (EC 2.2.1.1), encoded by gvg:HMPREF0421_20791.
- Sedoheptulose7-phosphate + Glyceraldehyde3-phosphate <=> D-fructose-6-phosphate + D-Erythrose4-phosphate in the cytosol. Transaldolase (EC 2.2.1.2), encoded by gvg:HMPREF0421_20790.
- D-Xylulose5-phosphate + D-Erythrose4-phosphate <=> Glyceraldehyde3-phosphate + 6-O-phosphonato-beta-D-fructofuranose in the cytosol. D-Fructose 6-phosphate:D-glyceraldehyde-3-phosphate glycolaldehyde transferase (EC 2.2.1.1), encoded by gvg:HMPREF0421_20791.
- D-arabino-6-Phospho-hex-3-ulose <=> 6-O-phosphonato-beta-D-fructofuranose in the cytosol. D-Arabino-Hex-3-Ulose-6-Phosphate Isomerase (EC 5.3.1.27), encoded by gvg:HMPREF0421_21239.
- deoxyribose-1-phosphate <=> deoxyribose-5-phosphate in the cytosol. 2-Deoxy-D-ribose 1-phosphate 1,5-phosphomutase (EC 5.4.2.7), encoded by jaz:YQ44_22100.
- ADP + H+ + deoxyribose-5-phosphate <=> Thyminose + ATP in the cytosol. Deoxyribokinase (EC 2.7.1.15), encoded by gvg:HMPREF0421_21161 or mbj:KQ51_01759 or gvg:HMPREF0421_20202 or phau:PH4a_17015.
- NADP + beta-D-Glucose 6-phosphate <=> NADPH + H+ + 6-phospho-D-glucono-1-5-lactone in the cytosol. 6-phosphoglucose dehydrogenase (EC 1.1.1.49), encoded by gvg:HMPREF0421_21326.
- 6-phospho-D-glucono-1-5-lactone + H2O <=> 6-Phospho-D-gluconate + H+ in the cytosol. 6-Phosphogluconolactonase (EC 3.1.1.31), encoded by gvg:HMPREF0421_21328.
- NADP + 6-Phospho-D-gluconate <=> NADPH + CO2 + D-Ribulose5-phosphate in the cytosol. Phosphogluconate Dehydrogenase (Decarboxylating) (EC 1.1.1.351, 1.1.1.44), encoded by gvg:HMPREF0421_20299 or snu:SPNA45_01674 or gvg:HMPREF0421_21329.
- D-Ribulose5-phosphate <=> D-Xylulose5-phosphate in the cytosol. Erythrose-4-Phosphate Epimerase (EC 5.1.3.1), encoded by gvg:HMPREF0421_20813.
- D-Xylulose5-phosphate + Phosphate => Glyceraldehyde3-phosphate + H2O + Acetylphosphate in the cytosol. D-Xylulose 5-Phosphate D-Glyceraldehyde-3-Phosphate-Lyase (Adding Phosphate; Acetyl-Phosphate-Forming) (EC 4.1.2.22, 4.1.2.9), encoded by gvg:HMPREF0421_20576.
- ribose-5-phosphate <=> D-Ribulose5-phosphate in the cytosol. 5-phosphoribose isomerase (EC 5.3.1.6), encoded by gvg:HMPREF0421_20386.
- GLCN + ATP <=> ADP + H+ + 6-Phospho-D-gluconate in the cytosol. Gluconokinase (EC 2.7.1.12), encoded by gvg:HMPREF0421_20297.
- ATP + D-Ribose <=> ADP + H+ + ribose-5-phosphate in the cytosol. Ribokinase (EC 2.7.1.15), encoded by gvg:HMPREF0421_21161 or mbj:KQ51_01759 or gvg:HMPREF0421_20202 or phau:PH4a_17015.
- ribose-5-phosphate + ATP <=> AMP + H+ + PRPP in the cytosol. 5-phosphoribose pyrophosphorylase (EC 2.7.6.1), encoded by gvg:HMPREF0421_21160 or gvg:HMPREF0421_20861.